Vitamin B12 metabolism in Bacillus cereus VD142
Subsystem of AGORA2 Bacillus cereus VD142, a genome-scale metabolic model of Bacillus cereus VD142, version 2.01. It holds 12 reactions and 10 genes.

- ATP + Cobinamide + proton <=> Adenosyl cobinamide + triphosphate(5-) in the cytosol. Cobinamide adenyltransferase (EC 2.5.1.17), no gene assigned.
- Adenosyl cobinamide + ATP => Adenosyl cobinamide phosphate + ADP + proton in the cytosol. Adenosyl cobinamide kinase (EC 2.7.1.156), no gene assigned.
- Adenosyl cobinamide phosphate + GTP + proton => Adenosine-GDP-cobinamide + Diphosphate in the cytosol. Adenosyl cobinamide phosphate guanyltransferase (EC 2.7.1.156), no gene assigned.
- Adenosine-GDP-cobinamide + N1-(alpha-D-ribosyl)-5,6-dimethylbenzimidazole => Adenosylcobalamin + GMP + proton in the cytosol. Adenosylcobalamin 5-phosphate synthase (EC 3.1.3.73), no gene assigned.
- S-Adenosyl-L-methionine + cobalt-precorrin 5 + Water => Acetaldehyde + S-Adenosyl-L-homocysteine + cobalt-precorrin 6 + proton in the cytosol. precorrin-5 C1-methyltransferase (EC 2.1.1.-), encoded by WP_002086953.1 or IC3_RS02150.
- S-Adenosyl-L-methionine + Precorrin 1 <=> S-Adenosyl-L-homocysteine + dihydrosirohydrochlorin in the cytosol. S adenosyl L methionine precorrin 1 C methyltransferase, encoded by IC3_RS06415 or IC3_RS03210.
- S-Adenosyl-L-methionine + Uroporphyrinogen III <=> S-Adenosyl-L-homocysteine + proton + Precorrin 1 in the cytosol. S adenosyl L methionine uroporphyrinogen III C methyltransferase, encoded by IC3_RS06415 or IC3_RS03210.
- dihydrosirohydrochlorin + Nicotinamide adenine dinucleotide => proton + Nicotinamide adenine dinucleotide - reduced + sirohydrochlorin in the cytosol. sirohydrochlorin dehydrogenase (NAD) (EC 1.3.1.76, 2.1.1.107), encoded by 718224.3.1206_2.peg or 718224.3.1208_1.peg or 718224.3.1880_1.peg or 718224.3.1882_2.peg.
- Fe2+ + sirohydrochlorin => 3 proton + Siroheme in the cytosol. sirohydrochlorin ferrochelatase (EC 2.1.1.107, 1.3.1.76, 4.99.1.4), no gene assigned.
- 2 S-Adenosyl-L-methionine + Coproporphyrinogen III => 2 Carbon dioxide + 2 5-Deoxyadenosine + 2 L-methionine + Protoporphyrinogen IX in the cytosol. Oxygen Independent coproporphyrinogen-III oxidase (EC 1.3.99.22), encoded by IC3_RS00725.
- ATP + Cob(I)yrinate a,c diamide + proton => Adenosyl cobyrinate diamide + triphosphate(5-) in the cytosol. cob(I)yrinic acid a,c-diamide adenosyltransferase (EC 2.5.1.17), encoded by 718224.3.1828_30.peg.
- N1-(5-Phospho-alpha-D-ribosyl)-5,6-dimethylbenzimidazole + Water => hydrogenphosphate + N1-(alpha-D-ribosyl)-5,6-dimethylbenzimidazole in the cytosol. alpha-ribazole 5-phosphate phosphatase (EC 3.1.3.-), no gene assigned.